Cysteine Metabolism in Eggerthella lenta DSM 2243
Subsystem of Eggerthella lenta DSM 2243 (maitevs/proyecto_redes), a genome-scale metabolic model of Eggerthella lenta DSM 2243. It holds 3 reactions and 4 genes.
The model file names no subsystems; reactions are grouped by the subsystem or pathway that their identifiers have in BiGG, VMH, KEGG or MetaCyc, so a group may be only a fragment of its pathway.

1. Cysteine synthase (CYSS), EC 2.5.1.47, 2.5.1.65
   O-Acetylserine + Hydrosulfide => Acetate + L-cysteine + H+  (cytosol)
   Genes: 479437_5_2357_5_peg

2. Alanyl Aminopeptidase (Cys-Gly) (AMPTASECG), EC 3.4.11.1, 3.4.11.2, 3.4.11.23
   L-cysteinylglycine + H2O => L-cysteine + Glycine  (cytosol)
   Genes: g_1738_peg_2002 or g_1738_peg_3131 or g_1738_peg_2730

3. 3', 5'-Bisphosphate Nucleotidase (BPNT), EC 3.1.3.7, 3.1.3.97
   H2O + Adenosine 3,5-bismonophosphate(4-) => AMP + phosphate  (cytosol)